Pathway: Bacterial secretion system - Citrobacter freundii complex sp. CFNIH3
KEGG pathway cfq03070
Organism: Citrobacter freundii complex sp. CFNIH3 (Prokaryotes > Bacteria > Enterobacteria > Citrobacter)
Projected from a reference pathway through KEGG orthologs, so not all of it need apply to this organism.
Class: Environmental Information Processing > Membrane transport

Gram-negative bacteria secrete a wide range of proteins whose functions include biogenesis of organelles, such as pilli and flagella, nutrient acquisition, virulence, and efflux of drugs and other toxins. Six distinct secretion systems have been shown to mediate protein export through the inner and outer membranes of Gram-negative bacteria. These pathways are highly conserved throughout the Gram-negative bacterial species. In Gram-positive bacteria, secreted proteins are commonly translocated across the single membrane by the Sec pathway or the two-arginine (Tat) pathway.

Genes:
C2U38_21785: outer membrane channel protein TolC [K12340]
gspD (C2U38_01285): type II secretion system protein GspD [K02453]
gspC (C2U38_01290): type II secretion system protein GspC [K02452]
gspF (C2U38_01275): type II secretion system protein GspF [K02455]
gspG (C2U38_01270): type II secretion system protein GspG [K02456]
gspH (C2U38_01265): type II secretion system protein GspH [K02457]
gspI (C2U38_01260): type II secretion system protein GspI [K02458]
C2U38_01255: prepilin-type N-terminal cleavage/methylation domain-containing protein [K02459]
C2U38_01250: hypothetical protein [K02460]
C2U38_01245: type II secretion system protein L [K02461]
C2U38_01240: type II secretion system protein M [K02462]
gspE (C2U38_01280): type II secretion system protein GspE [K02454; EC 7.4.2.8]
C2U38_01235: prepilin peptidase [K02464; EC 3.4.23.43, 2.1.1.-]
secD (C2U38_05555): protein translocase subunit SecD [K03072]
C2U38_05560: protein translocase subunit SecF [K03074]
C2U38_24555: protein translocase subunit SecE [K03073]
C2U38_22775: preprotein translocase subunit SecG [K03075]
C2U38_01410: preprotein translocase subunit SecY [K03076]
C2U38_05550: preprotein translocase subunit YajC [K03210]
C2U38_25985: membrane protein insertase YidC [K03217]
C2U38_03840: preprotein translocase subunit SecA [K03070; EC 7.4.2.8]
C2U38_03835: secA regulator SecM [K13301]
C2U38_00665: signal recognition particle-docking protein FtsY [K03110]
C2U38_26570: protein-export protein SecB [K03071]
C2U38_18830: signal recognition particle protein [K03106; EC 3.6.5.4]
C2U38_25415: Sec-independent protein translocase protein TatA [K03116]
C2U38_25410: twin-arginine translocase subunit TatB [K03117]
tatC (C2U38_25405): twin-arginine translocase subunit TatC [K03118]
C2U38_07115: twin-arginine translocase subunit TatA [K03425]
C2U38_02380: type VI secretion system tip protein VgrG [K11904]
C2U38_21515: type VI secretion system tip protein VgrG [K11904]
C2U38_02340: type VI secretion system tube protein Hcp [K11903]
C2U38_02810: type VI secretion system tube protein Hcp [K11903]
C2U38_02975: type VI secretion system tube protein Hcp [K11903]
C2U38_05665: type VI secretion system tube protein Hcp [K11903]
C2U38_13230: type VI secretion system tube protein Hcp [K11903]
C2U38_21545: type VI secretion system tube protein Hcp [K11903]
C2U38_24855: type VI secretion system tube protein Hcp [K11903]
C2U38_02300: hypothetical protein [K11891]
C2U38_02305: T6SS protein Cts2U [K11892]
C2U38_21555: type VI secretion system protein ImpK [K11892]
clpV (C2U38_02360): type VI secretion system ATPase TssH [K11907]
clpV (C2U38_21540): type VI secretion system ATPase TssH [K11907]
C2U38_26270: VWA domain-containing protein [K11912; EC 2.7.11.1]
